One subsystem of AGORA2 Bacillus cereus BDRD Cer4, a genome-scale metabolic model of Bacillus cereus BDRD Cer4, version 2.01: 203 reactions and 89 genes (part 2 of 2).

reaction | equation | compartment | EC | gene rule | PMID
isotetradecanoyl-1-acylglycerol-3-phosphate O-acyltransferase | 1-isotetradecanoyl-sn-glycerol 3-phosphate (12-methyl-tridecanoyl, iso-C14) + fa1coa,Iso-C14:0 CoA Isotetradecanoyl-CoA => CoA + H+ + 1,2-diisotetradecanoyl-sn-glycerol 3-phosphate (12-methyl-tridecanoyl, iso-C14) | cytosol | 2.3.1.51 | BCERE0015_RS01040 or BCERE0015_RS10905 or WP_000277778.1 or WP_000616577.1 | -
isotetradecanoyl-phosphatidate cytidylyltransferase | CTP + H+ + 1,2-diisotetradecanoyl-sn-glycerol 3-phosphate (12-methyl-tridecanoyl, iso-C14) => CDP-1,2-diisotetradecanoylglycerol (12-methyl-tridecanoyl, iso-C14) + Diphosphate | cytosol | 2.7.7.41 | WP_000813592.1 or BCERE0015_RS18470 | -
isotetradecanoyl-CDPdiacylglycerolsn-glycerol-3-phosphate 3-phosphatidyltransferase | CDP-1,2-diisotetradecanoylglycerol (12-methyl-tridecanoyl, iso-C14) + Glycerol 3-phosphate => CMP + H+ + Phosphatidylglycerophosphate (12-methyltridecanoyl, iso-C14) | cytosol | 2.7.8.5 | BCERE0015_RS18670 or WP_001052967.1 | -
isotetradecanoyl-Phosphatidylglycerophosphate phosphohydrolase | H2O + Phosphatidylglycerophosphate (12-methyltridecanoyl, iso-C14) => Phosphatidylglycerol (12-methyltridecanoyl, iso-C14) + phosphate | cytosol | 3.1.3.27 | WP_000665103.1 or (BCERE0015_RS06195 or BCERE0015_RS22810 or WP_000868582.1 or BCERE0015_RS11230) | -
isotetradecanoyl-CDPdiacylglycerol-serine O-phosphatidyltransferase | CDP-1,2-diisotetradecanoylglycerol (12-methyl-tridecanoyl, iso-C14) + L-serine => CMP + H+ + Phosphatidylserine (12-methyl-tridecanoyl, iso-C14) | cytosol | 2.7.8.8 | WP_000008333.1 or BCERE0015_RS04595 or BCERE0015_RS16750 or BCERE0015_RS06835 or WP_000285417.1 or WP_000483080.1 | -
isotetradecanoyl-phosphatidylserine decarboxylase | H+ + Phosphatidylserine (12-methyl-tridecanoyl, iso-C14) => CO2 + Phosphatidylethanolamine (12-methyl-tridecanoyl, iso-C14) | cytosol | 4.1.1.65 | BCERE0015_RS21515 | -
isopentadecanoyl-glycerol-3-phosphate O-acyltransferase | Glycerol 3-phosphate + H+ + fa3coa,Iso-C15:0 CoA Isopentadecanoyl-CoA => 1-isopentadecanoyl-sn-glycerol 3-phosphate (13-methyl-tetradecanoyl, iso-C15) + CoA | cytosol | 2.3.1.15 | (WP_000258974.1 or WP_000610870.1) or (BCERE0015_RS17240 and BCERE0015_RS18315) | -
isopentadecanoyl-1-acylglycerol-3-phosphate O-acyltransferase | 1-isopentadecanoyl-sn-glycerol 3-phosphate (13-methyl-tetradecanoyl, iso-C15) + fa3coa,Iso-C15:0 CoA Isopentadecanoyl-CoA => CoA + H+ + 1,2-diisopentadecanoyl-sn-glycerol 3-phosphate (13-methyl-tetradecanoyl, iso-C15) | cytosol | 2.3.1.51 | WP_000616577.1 or WP_000277778.1 or BCERE0015_RS10905 or BCERE0015_RS01040 | -
isopentadecanoyl-phosphatidate cytidylyltransferase | CTP + H+ + 1,2-diisopentadecanoyl-sn-glycerol 3-phosphate (13-methyl-tetradecanoyl, iso-C15) => CDP-1,2-diisopentadecanoylglycerol (13-methyl-tetradecanoyl, iso-C15) + Diphosphate | cytosol | 2.7.7.41 | BCERE0015_RS18470 or WP_000813592.1 | -
isopentadecanoyl-CDPdiacylglycerolsn-glycerol-3-phosphate 3-phosphatidyltransferase | CDP-1,2-diisopentadecanoylglycerol (13-methyl-tetradecanoyl, iso-C15) + Glycerol 3-phosphate => CMP + H+ + Phosphatidylglycerophosphate (13-methyltetradecanoyl, iso-C15) | cytosol | 2.7.8.5 | BCERE0015_RS18670 or WP_001052967.1 | -
isopentadecanoyl-Phosphatidylglycerophosphate phosphohydrolase | H2O + Phosphatidylglycerophosphate (13-methyltetradecanoyl, iso-C15) => Phosphatidylglycerol (13-methyltetradecanoyl, iso-C15) + phosphate | cytosol | 3.1.3.27 | WP_000665103.1 or (BCERE0015_RS06195 or BCERE0015_RS22810 or WP_000868582.1 or BCERE0015_RS11230) | -
isopentadecanoyl-CDPdiacylglycerol-serine O-phosphatidyltransferase | CDP-1,2-diisopentadecanoylglycerol (13-methyl-tetradecanoyl, iso-C15) + L-serine => CMP + H+ + Phosphatidylserine (13-methyl-tetradecanoyl, iso-C15) | cytosol | 2.7.8.8 | BCERE0015_RS04595 or BCERE0015_RS16750 or BCERE0015_RS06835 or WP_000483080.1 or WP_000285417.1 or WP_000008333.1 | -
isopentadecanoyl-phosphatidylserine decarboxylase | H+ + Phosphatidylserine (13-methyl-tetradecanoyl, iso-C15) => CO2 + Phosphatidylethanolamine (13-methyl-tetradecanoyl, iso-C15) | cytosol | 4.1.1.65 | BCERE0015_RS21515 | -
isohexadecanoyl-glycerol-3-phosphate O-acyltransferase | Glycerol 3-phosphate + H+ + fa6coa,Iso-C16:0 CoA Isohexadecanoyl-CoA => 1-isohexadecanoyl-sn-glycerol 3-phosphate (14-methyl-pentadecanoyl, iso-C16) + CoA | cytosol | 2.3.1.15 | (WP_000610870.1 or WP_000258974.1) or (BCERE0015_RS18315 and BCERE0015_RS17240) | -
isohexadecanoyl-1-acylglycerol-3-phosphate O-acyltransferase | 1-isohexadecanoyl-sn-glycerol 3-phosphate (14-methyl-pentadecanoyl, iso-C16) + fa6coa,Iso-C16:0 CoA Isohexadecanoyl-CoA => CoA + H+ + 1,2-diisohexadecanoyl-sn-glycerol 3-phosphate (14-methyl-pentadecanoyl, iso-C16) | cytosol | 2.3.1.51 | WP_000616577.1 or WP_000277778.1 or BCERE0015_RS10905 or BCERE0015_RS01040 | -
isohexadecanoyl-phosphatidate cytidylyltransferase | CTP + H+ + 1,2-diisohexadecanoyl-sn-glycerol 3-phosphate (14-methyl-pentadecanoyl, iso-C16) => CDP-1,2-diisohexadecanoylglycerol (14-methyl-pentadecanoyl, iso-C16) + Diphosphate | cytosol | 2.7.7.41 | BCERE0015_RS18470 or WP_000813592.1 | -
isohexadecanoyl-CDPdiacylglycerolsn-glycerol-3-phosphate 3-phosphatidyltransferase | CDP-1,2-diisohexadecanoylglycerol (14-methyl-pentadecanoyl, iso-C16) + Glycerol 3-phosphate => CMP + H+ + Phosphatidylglycerophosphate (14-methylpentadecanoyl, iso-C16) | cytosol | 2.7.8.5 | BCERE0015_RS18670 or WP_001052967.1 | -
isohexadecanoyl-Phosphatidylglycerophosphate phosphohydrolase | H2O + Phosphatidylglycerophosphate (14-methylpentadecanoyl, iso-C16) => Phosphatidylglycerol (14-methylpentadecanoyl, iso-C16) + phosphate | cytosol | 3.1.3.27 | WP_000665103.1 or (BCERE0015_RS11230 or WP_000868582.1 or BCERE0015_RS06195 or BCERE0015_RS22810) | -
isohexadecanoyl-CDPdiacylglycerol-serine O-phosphatidyltransferase | CDP-1,2-diisohexadecanoylglycerol (14-methyl-pentadecanoyl, iso-C16) + L-serine => CMP + H+ + Phosphatidylserine (14-methyl-pentadecanoyl, iso-C16) | cytosol | 2.7.8.8 | BCERE0015_RS16750 or BCERE0015_RS04595 or BCERE0015_RS06835 or WP_000285417.1 or WP_000483080.1 or WP_000008333.1 | -
isohexadecanoyl-phosphatidylserine decarboxylase | H+ + Phosphatidylserine (14-methyl-pentadecanoyl, iso-C16) => CO2 + Phosphatidylethanolamine (14-methyl-pentadecanoyl, iso-C16) | cytosol | 4.1.1.65 | BCERE0015_RS21515 | -
isoheptadecanoyl-glycerol-3-phosphate O-acyltransferase | Glycerol 3-phosphate + fa11coa, Iso-C17:0 CoA Isoheptadecanoyl-CoA => 1-isoheptadecanoyl-sn-glycerol 3-phosphate (15-methyl-hexadecanoyl, iso-C17) + CoA | cytosol | 2.3.1.15 | (WP_000610870.1 or WP_000258974.1) or (BCERE0015_RS18315 and BCERE0015_RS17240) | -
isoheptadecanoyl-1-acylglycerol-3-phosphate O-acyltransferase | 1-isoheptadecanoyl-sn-glycerol 3-phosphate (15-methyl-hexadecanoyl, iso-C17) + fa11coa, Iso-C17:0 CoA Isoheptadecanoyl-CoA => CoA + 1,2-diisoheptadecanoyl-sn-glycerol 3-phosphate (15-methyl-hexadecanoyl, iso-C17) | cytosol | 2.3.1.51 | WP_000616577.1 or WP_000277778.1 or BCERE0015_RS10905 or BCERE0015_RS01040 | -
isoheptadecanoyl-phosphatidate cytidylyltransferase | CTP + H+ + 1,2-diisoheptadecanoyl-sn-glycerol 3-phosphate (15-methyl-hexadecanoyl, iso-C17) => CDP-1,2-diisoheptadecanoylglycerol (15-methyl-hexadecanoyl, iso-C17) + Diphosphate | cytosol | 2.7.7.41 | WP_000813592.1 or BCERE0015_RS18470 | -
isoheptadecanoyl-CDPdiacylglycerolsn-glycerol-3-phosphate 3-phosphatidyltransferase | CDP-1,2-diisoheptadecanoylglycerol (15-methyl-hexadecanoyl, iso-C17) + Glycerol 3-phosphate => CMP + H+ + Phosphatidylglycerophosphate (15-methyl-hexadecanoyl, iso-C17) | cytosol | 2.7.8.5 | BCERE0015_RS18670 or WP_001052967.1 | -
isoheptadecanoyl-Phosphatidylglycerophosphate phosphohydrolase | H2O + Phosphatidylglycerophosphate (15-methyl-hexadecanoyl, iso-C17) => Phosphatidylglycerol (15-methyl-hexadecanoyl, iso-C17) + phosphate | cytosol | 3.1.3.27 | WP_000665103.1 or (BCERE0015_RS22810 or BCERE0015_RS06195 or WP_000868582.1 or BCERE0015_RS11230) | -
isoheptadecanoyl-CDPdiacylglycerol-serine O-phosphatidyltransferase | CDP-1,2-diisoheptadecanoylglycerol (15-methyl-hexadecanoyl, iso-C17) + L-serine => CMP + H+ + Phosphatidylserine (15-methyl-hexadecanoyl, iso-C17) | cytosol | 2.7.8.8 | BCERE0015_RS16750 or BCERE0015_RS04595 or BCERE0015_RS06835 or WP_000483080.1 or WP_000285417.1 or WP_000008333.1 | -
isoheptadecanoyl-phosphatidylserine decarboxylase | H+ + Phosphatidylserine (15-methyl-hexadecanoyl, iso-C17) => CO2 + Phosphatidylethanolamine (15-methyl-hexadecanoyl, iso-C17) | cytosol | 4.1.1.65 | BCERE0015_RS21515 | -
isoheptadecanoyl-phosphatidic acid phosphatase | H2O + 1,2-diisoheptadecanoyl-sn-glycerol 3-phosphate (15-methyl-hexadecanoyl, iso-C17) => 1,2-Diisoheptadecanoyl-sn-glycerol + phosphate | cytosol | 3.1.3.4 | - | -
isoheptadecanoyl-Diacylglycerol kinase | 1,2-Diisoheptadecanoyl-sn-glycerol + ATP => ADP + H+ + 1,2-diisoheptadecanoyl-sn-glycerol 3-phosphate (15-methyl-hexadecanoyl, iso-C17) | cytosol | 2.7.1.107 | WP_000977679.1 or BCERE0015_RS20730 or WP_000085781.1 or WP_000715466.1 | -
glycerol-3-phosphate cytidylyltransferase | CTP + Glycerol 3-phosphate + H+ => CDPglycerol + Diphosphate | cytosol | 2.7.7.39 | - | -
Glycerol-3-Phosphate Dehydrogenase (NAD) | Glycerol 3-phosphate + NAD+ <=> Dihydroxyacetone phosphate + H+ + NADH | cytosol | 1.1.1.94 | BCERE0015_RS07280 or BCERE0015_RS07280 | -
Alkaline Phosphatase | Dihydroxyacetone phosphate + H2O => glycerone + phosphate | cytosol | 3.1.3.1 | WP_000714913.1 or WP_000880691.1 or WP_000434872.1 or BCERE0015_RS21475 or WP_000454754.1 or WP_000435023.1 or WP_000935911.1 or BCERE0015_RS14105 or WP_000418943.1 or WP_002041615.1 or WP_000347517.1 | -
Acyl-CoA:glycerone-phosphate O-acyltransferase | Acyl coenzyme A + Dihydroxyacetone phosphate <=> 1-acylglycerone 3-phosphate(2-) + CoA + H+ | cytosol | - | BCERE0015_RS26285 or WP_001121536.1 | -
glycerol-3-phosphate dehydrogenase (NADP) | Glycerol 3-phosphate + NADP+ => Dihydroxyacetone phosphate + H+ + NADPH | cytosol | 1.1.1.94 | BCERE0015_RS07280 or BCERE0015_RS07280 | -
glycerol-3-phosphate dehydrogenase (ubiquinone-8) | Glycerol 3-phosphate + Ubiquinone-8 => Dihydroxyacetone phosphate + Ubiquinol-8 | cytosol | 1.1.99.5 | WP_000672833.1 | -
glycerol-3-phosphate dehydrogenase (menaquinone-8) | Glycerol 3-phosphate + Menaquinone 8 => Dihydroxyacetone phosphate + Menaquinol 8 | cytosol | 1.1.99.5 | BCERE0015_RS04840 | -
glycerol-3-phosphate dehydrogenase (demethylmenaquinone-8) | 2-Demethylmenaquinone 8 + Glycerol 3-phosphate => 2-Demethylmenaquinol 8 + Dihydroxyacetone phosphate | cytosol | 1.1.99.5 | BCERE0015_RS04840 | -
glycerol 3 phosphate dehydrogenase FAD irreversible | FAD + Glycerol 3-phosphate => Dihydroxyacetone phosphate + FADH2 | cytosol | - | BCERE0015_RS04840 or WP_000672833.1 | -
Phosphatidylserine syntase (n-C14:0) | CDP-1,2-ditetradecanoylglycerol + L-serine => CMP + H+ + phosphatidylserine (ditetradecanoyl, n-C14:0) | cytosol | 2.7.8.8 | WP_000008333.1 or BCERE0015_RS06835 or BCERE0015_RS04595 or BCERE0015_RS16750 or WP_000483080.1 or WP_000285417.1 | -
Phosphatidylserine decarboxylase (n-C14:0) | H+ + phosphatidylserine (ditetradecanoyl, n-C14:0) => CO2 + phosphatidylethanolamine (ditetradecanoyl, n-C14:0) | cytosol | 4.1.1.65 | BCERE0015_RS21515 | -
anteisopentadecanoyl-UDP-glucosyltransferase (monoglucosyl) | 1,2-Dianteisopentadecanoyl-sn-glycerol + UDPglucose <=> H+ + Monoglucosyl-1,2 dianteisopentadecanoylglycerol + UDP | cytosol | - | BCERE0015_RS02275 | -
anteisopentadecanoyl-UDP-glucosyltransferase (diglucosyl) | Monoglucosyl-1,2 dianteisopentadecanoylglycerol + UDPglucose <=> Diglucosyl-1,2 dianteisopentadecanoylglycerol + H+ + UDP | cytosol | - | BCERE0015_RS02275 | -
apolipoprotein N acyl transferase | Acetyl-CoA + H2O + 2,3,4,5-Tetrahydrodipicolinate <=> N Acetyl L 2 amino 6 oxopimelate + CoA | cytosol | 2.3.1.- | 526978.3.3902.peg | -
6-carboxyhexanoate-CoA ligase | ATP + CoA + Pimelate => AMP + Pimeloyl-CoA + Diphosphate | cytosol | 6.2.1.14 | - | -
CTP:D-fructose-6-phosphate 1-phosphotransferase | CTP + D-Fructose 6-phosphate <=> CDP + D-Fructose 1,6-bisphosphate + H+ | cytosol | - | WP_000148218.1 or BCERE0015_RS00045 or BCERE0015_RS00050 | -
1,2-Diacyl-3-beta-D-galactosyl-sn-glycerol acylhydrolase | D-Galactosyldiacylglycerol + 2 H2O <=> Galactosylglycerol + 2 R total + 2 H+ | cytosol | - | BCERE0015_RS12510 | -
diacylglycerol kinase (n-C12:0) | 1,2-Diacyl-sn-glycerol (didodecanoyl, n-C12:0) + ATP => ADP + H+ + 1,2-didodecanoyl-sn-glycerol 3-phosphate | cytosol | 2.7.1.107 | BCERE0015_RS20730 or WP_000977679.1 or WP_000085781.1 or WP_000715466.1 | -
diacylglycerol kinase (n-C14:0) | 1,2-Diacyl-sn-glycerol (ditetradecanoyl, n-C14:0) + ATP => ADP + H+ + 1,2-ditetradecanoyl-sn-glycerol 3-phosphate | cytosol | 2.7.1.107 | WP_000715466.1 or WP_000085781.1 or BCERE0015_RS20730 or WP_000977679.1 | -
diacylglycerol kinase (n-C14:1) | 1,2-Diacyl-sn-glycerol (ditetradec-7-enoyl, n-C14:1) + ATP => ADP + H+ + 1,2-ditetradec-7-enoyl-sn-glycerol 3-phosphate | cytosol | 2.7.1.107 | WP_000977679.1 or BCERE0015_RS20730 or WP_000085781.1 or WP_000715466.1 | -
diacylglycerol kinase (n-C16:0) | 1,2-Diacyl-sn-glycerol (dihexadecanoyl, n-C16:0) + ATP => ADP + H+ + 1,2-dihexadecanoyl-sn-glycerol 3-phosphate | cytosol | 2.7.1.107 | WP_000715466.1 or WP_000085781.1 or WP_000977679.1 or BCERE0015_RS20730 | -
diacylglycerol kinase (n-C16:1) | 1,2-Diacyl-sn-glycerol (dihexadec-9-enoyl, n-C16:1) + ATP => ADP + H+ + 1,2-dihexadec-9-enoyl-sn-glycerol 3-phosphate | cytosol | 2.7.1.107 | WP_000977679.1 or BCERE0015_RS20730 or WP_000085781.1 or WP_000715466.1 | -
diacylglycerol kinase (n-C18:1) | 1,2-Diacyl-sn-glycerol (dioctadec-11-enoyl, n-C18:1) + ATP => ADP + H+ + 1,2-dioctadec-11-enoyl-sn-glycerol 3-phosphate | cytosol | 2.7.1.107 | WP_000085781.1 or WP_000715466.1 or BCERE0015_RS20730 or WP_000977679.1 | -
Ethanolamine-Phosphate Cytidylyltransferase | (2-Aminoethyl)phosphonate + CTP + H+ => CMP-2-aminoethylphosphonate + Diphosphate | cytosol | 2.7.7.14 | BCERE0015_RS21545 | -
Glycerophosphodiester Phosphodiesterase (Glycerophosphocholine) | sn-Glycero-3-phosphocholine + H2O => Choline + Glycerol 3-phosphate + H+ | cytosol | 3.1.4.2, 3.1.4.46 | (BCERE0015_RS26130 or WP_001226340.1 or WP_000042779.1 or BCERE0015_RS02725 or WP_000725652.1 or WP_000172583.1 or BCERE0015_RS19905 or WP_001164717.1) or (BCERE0015_RS16680 or BCERE0015_RS13565) | -
Choline dehydrogenase (NADP) | Choline + NADP+ <=> betaine aldehyde + H+ + NADPH | cytosol | - | BCERE0015_RS11030 or WP_000644512.1 or WP_001214234.1 or WP_000438854.1 or BCERE0015_RS12685 or WP_000645267.1 or BCERE0015_RS21360 | -
Phosphatidylcholine:Sterol O-Acyltransferase | cholesterol + Phosphatidylcholine => lysophosphatidylcholine + cholesterol ester | cytosol | 2.3.1.43 | BCERE0015_RS20170 or WP_001077285.1 | -
Lysolecithin 2,3-acylmutase | 2-Acyl-Sn-Glycero-3-Phosphocholine <=> lysophosphatidylcholine | cytosol | - | WP_000521476.1 or BCERE0015_RS00820 | -
Lysoplasmalogen Ethanolamine Phosphohydrolase | 1-(1-Alkenyl)-Sn-Glycero-3-Phosphoethanolamine + H2O => 1-(1-Alkenyl)-Sn-Glycerol + O-phosphonatoethanaminium(1-) + H+ | cytosol | 3.1.4.38 | WP_000676803.1 | -
Phosphoethanolamine Cytidyltransferase | CTP + O-phosphonatoethanaminium(1-) + H+ => CDP-ethanolamine(1-) + Diphosphate | cytosol | 2.7.7.14 | BCERE0015_RS21545 | -
Alkyl Acylglycerol Phosphoethanolamine Transferase | 1-alkyl 2-acylglycerol + CDP-ethanolamine(1-) + H+ => 1-alkyl 2-acylglycerol 3-phosphoethanolamine + CMP + H2O | cytosol | - | BCERE0015_RS18000 or WP_000893060.1 | -
anteisopentadecanoyl-Diacylglycerol kinase | 1,2-Dianteisopentadecanoyl-sn-glycerol + ATP => ADP + H+ + 1,2-dianteisopentadecanoyl-sn-glycerol 3-phosphate (12-methyl-tetradecanoyl, anteiso-C15) | cytosol | 2.7.1.107 | WP_000085781.1 or WP_000715466.1 or BCERE0015_RS20730 or WP_000977679.1 | -
isohexadecanoyl-Diacylglycerol kinase | 1,2-Diisohexadecanoyl-sn-glycerol + ATP => ADP + H+ + 1,2-diisohexadecanoyl-sn-glycerol 3-phosphate (14-methyl-pentadecanoyl, iso-C16) | cytosol | 2.7.1.107 | BCERE0015_RS20730 or WP_000977679.1 or WP_000715466.1 or WP_000085781.1 | -
isopentadecanoyl-Diacylglycerol kinase | 1,2-Diisopentadecanoyl-sn-glycerol + ATP => ADP + H+ + 1,2-diisopentadecanoyl-sn-glycerol 3-phosphate (13-methyl-tetradecanoyl, iso-C15) | cytosol | 2.7.1.107 | BCERE0015_RS20730 or WP_000977679.1 or WP_000715466.1 or WP_000085781.1 | -
isotetradecanoyl-Diacylglycerol kinase | 1,2-Diisotetradecanoyl-sn-glycerol + ATP => ADP + H+ + 1,2-diisotetradecanoyl-sn-glycerol 3-phosphate (12-methyl-tridecanoyl, iso-C14) | cytosol | 2.7.1.107 | BCERE0015_RS20730 or WP_000977679.1 or WP_000085781.1 or WP_000715466.1 | -
Lysophospholipase L1 (2-acylglycerophosphoethanolamine, n-C12:0) | 1-Acyl-sn-glycero-3-phosphoethanolamine (n-C12:0) + H2O => laurate + sn-Glycero-3-phosphoethanolamine + H+ | cytosol | 3.1.1.5 | BCERE0015_RS08295 or BCERE0015_RS22820 | -
Glycerophosphodiester phosphodiesterase (Glycerophosphoethanolamine) | sn-Glycero-3-phosphoethanolamine + H2O => Ethanolamine + Glycerol 3-phosphate + H+ | cytosol | 3.1.4.46 | (BCERE0015_RS02725 or WP_000042779.1 or WP_001226340.1 or BCERE0015_RS26130 or WP_001164717.1 or BCERE0015_RS19905 or WP_000172583.1 or WP_000725652.1) or (BCERE0015_RS13565 or BCERE0015_RS16680) | -
Lysophospholipase L1 (2-acylglycerophosphoethanolamine, n-C14:0) | 1-Acyl-sn-glycero-3-phosphoethanolamine (n-C14:0) + H2O => sn-Glycero-3-phosphoethanolamine + H+ + tetradecanoate (n-C14:0) | cytosol | 3.1.1.5 | BCERE0015_RS22820 or BCERE0015_RS08295 | -
Lysophospholipase L1 (2-acylglycerophosphoethanolamine, n-C14:1) | 1-Acyl-sn-glycero-3-phosphoethanolamine (n-C14:1) + H2O => sn-Glycero-3-phosphoethanolamine + H+ + tetradecenoate (n-C14:1) | cytosol | 3.1.1.5 | BCERE0015_RS22820 or BCERE0015_RS08295 | -
Lysophospholipase L1 (2-acylglycerophosphoethanolamine, n-C16:0) | 1-Acyl-sn-glycero-3-phosphoethanolamine (n-C16:0) + H2O => sn-Glycero-3-phosphoethanolamine + H+ + Hexadecanoate (n-C16:0) | cytosol | 3.1.1.5 | BCERE0015_RS22820 or BCERE0015_RS08295 | -
Lysophospholipase L1 (2-acylglycerophosphoethanolamine, n-C16:1) | 1-Acyl-sn-glycero-3-phosphoethanolamine (n-C16:1) + H2O => sn-Glycero-3-phosphoethanolamine + H+ + Hexadecenoate (n-C16:1) | cytosol | 3.1.1.5 | BCERE0015_RS08295 or BCERE0015_RS22820 | -
Lysophospholipase L1 (2-acylglycerophosphoethanolamine, n-C18:0) | 1-Acyl-sn-glycero-3-phosphoethanolamine (n-C18:0) + H2O => sn-Glycero-3-phosphoethanolamine + H+ + octadecanoate (n-C18:0) | cytosol | 3.1.1.5 | BCERE0015_RS08295 or BCERE0015_RS22820 | -
Lysophospholipase L1 (2-acylglycerophosphoethanolamine, n-C18:1) | 1-Acyl-sn-glycero-3-phosphoethanolamine (n-C18:1) + H2O => sn-Glycero-3-phosphoethanolamine + H+ + octadecenoate (n-C18:1) | cytosol | 3.1.1.5 | BCERE0015_RS22820 or BCERE0015_RS08295 | -
Lysophospholipase L1 (2-acylglycerophosphoglycerol, n-C12:0) | 1-Acyl-sn-glycero-3-phosphoglycerol (n-C12:0) + H2O => laurate + Glycerophosphoglycerol + H+ | cytosol | 3.1.1.5 | BCERE0015_RS08295 or BCERE0015_RS22820 | -
Glycerophosphodiester phosphodiesterase (Glycerophosphoglycerol) | Glycerophosphoglycerol + H2O => Glycerol 3-phosphate + Glycerol + H+ | cytosol | 3.1.4.46 | (BCERE0015_RS19905 or WP_000172583.1 or WP_000725652.1 or WP_001164717.1 or BCERE0015_RS26130 or WP_001226340.1 or WP_000042779.1 or BCERE0015_RS02725) or (BCERE0015_RS16680 or BCERE0015_RS13565) | -
Lysophospholipase L1 (2-acylglycerophosphoglycerol, n-C14:0) | 1-Acyl-sn-glycero-3-phosphoglycerol (n-C14:0) + H2O => Glycerophosphoglycerol + H+ + tetradecanoate (n-C14:0) | cytosol | 3.1.1.5 | BCERE0015_RS08295 or BCERE0015_RS22820 | -
Lysophospholipase L1 (2-acylglycerophosphoglycerol, n-C14:1) | 1-Acyl-sn-glycero-3-phosphoglycerol (n-C14:1) + H2O => Glycerophosphoglycerol + H+ + tetradecenoate (n-C14:1) | cytosol | 3.1.1.5 | BCERE0015_RS08295 or BCERE0015_RS22820 | -
Lysophospholipase L1 (2-acylglycerophosphoglycerol, n-C16:0) | 1-Acyl-sn-glycero-3-phosphoglycerol (n-C16:0) + H2O => Glycerophosphoglycerol + H+ + Hexadecanoate (n-C16:0) | cytosol | 3.1.1.5 | BCERE0015_RS22820 or BCERE0015_RS08295 | -
Lysophospholipase L1 (2-acylglycerophosphoglycerol, n-C16:1) | 1-Acyl-sn-glycero-3-phosphoglycerol (n-C16:1) + H2O => Glycerophosphoglycerol + H+ + Hexadecenoate (n-C16:1) | cytosol | 3.1.1.5 | BCERE0015_RS22820 or BCERE0015_RS08295 | -
Lysophospholipase L1 (2-acylglycerophosphoglycerol, n-C18:0) | 1-Acyl-sn-glycero-3-phosphoglycerol (n-C18:0) + H2O => Glycerophosphoglycerol + H+ + octadecanoate (n-C18:0) | cytosol | 3.1.1.5 | BCERE0015_RS22820 or BCERE0015_RS08295 | -
Lysophospholipase L1 (2-acylglycerophosphoglycerol, n-C18:1) | 1-Acyl-sn-glycero-3-phosphoglycerol (n-C18:1) + H2O => Glycerophosphoglycerol + H+ + octadecenoate (n-C18:1) | cytosol | 3.1.1.5 | BCERE0015_RS22820 or BCERE0015_RS08295 | -
Lysophospholipase L2 (2-acylglycerophosphotidate, n-C12:0) | 2-dodecanoyl-sn-glycerol 3-phosphate + H2O => laurate + Glycerol 3-phosphate + 2 H+ | cytosol | 3.1.1.5 | BCERE0015_RS08295 or BCERE0015_RS22820 | -
Lysophospholipase L2 (2-acylglycerophosphotidate, n-C14:0) | 2-tetradecanoyl-sn-glycerol 3-phosphate + H2O => Glycerol 3-phosphate + 2 H+ + tetradecanoate (n-C14:0) | cytosol | 3.1.1.5 | BCERE0015_RS22820 or BCERE0015_RS08295 | -
Lysophospholipase L2 (2-acylglycerophosphotidate, n-C14:1) | 2-tetradec-7-enoyl-sn-glycerol 3-phosphate + H2O => Glycerol 3-phosphate + 2 H+ + tetradecenoate (n-C14:1) | cytosol | 3.1.1.5 | BCERE0015_RS08295 or BCERE0015_RS22820 | -
Lysophospholipase L2 (2-acylglycerophosphotidate, n-C16:0) | 2-hexadecanoyl-sn-glycerol 3-phosphate + H2O => Glycerol 3-phosphate + 2 H+ + Hexadecanoate (n-C16:0) | cytosol | 3.1.1.5 | BCERE0015_RS22820 or BCERE0015_RS08295 | -
Lysophospholipase L2 (2-acylglycerophosphotidate, n-C16:1) | 2-hexadec-9-enoyl-sn-glycerol 3-phosphate + H2O => Glycerol 3-phosphate + 2 H+ + Hexadecenoate (n-C16:1) | cytosol | 3.1.1.5 | BCERE0015_RS08295 or BCERE0015_RS22820 | -
Lysophospholipase L2 (2-acylglycerophosphotidate, n-C18:0) | 2-octadecanoyl-sn-glycerol 3-phosphate + H2O => Glycerol 3-phosphate + 2 H+ + octadecanoate (n-C18:0) | cytosol | 3.1.1.5 | BCERE0015_RS08295 or BCERE0015_RS22820 | -
Lysophospholipase L2 (2-acylglycerophosphotidate, n-C18:1) | 2-octadec-11-enoyl-sn-glycerol 3-phosphate + H2O => Glycerol 3-phosphate + 2 H+ + octadecenoate (n-C18:1) | cytosol | 3.1.1.5 | BCERE0015_RS22820 or BCERE0015_RS08295 | -
Lysophospholipase L2 (2-acylglycerophosphoethanolamine, n-C12:0) | 2-Acyl-sn-glycero-3-phosphoethanolamine (n-C12:0) + H2O => laurate + sn-Glycero-3-phosphoethanolamine + H+ | cytosol | 3.1.1.5 | BCERE0015_RS22820 or BCERE0015_RS08295 | -
Lysophospholipase L2 (2-acylglycerophosphoethanolamine, n-C14:0) | 2-Acyl-sn-glycero-3-phosphoethanolamine (n-C14:0) + H2O => sn-Glycero-3-phosphoethanolamine + H+ + tetradecanoate (n-C14:0) | cytosol | 3.1.1.5 | BCERE0015_RS08295 or BCERE0015_RS22820 | -
Lysophospholipase L2 (2-acylglycerophosphoethanolamine, n-C14:1) | 2-Acyl-sn-glycero-3-phosphoethanolamine (n-C14:1) + H2O => sn-Glycero-3-phosphoethanolamine + H+ + tetradecenoate (n-C14:1) | cytosol | 3.1.1.5 | BCERE0015_RS08295 or BCERE0015_RS22820 | -
Lysophospholipase L2 (2-acylglycerophosphoethanolamine, n-C16:0) | 2-Acyl-sn-glycero-3-phosphoethanolamine (n-C16:0) + H2O => sn-Glycero-3-phosphoethanolamine + H+ + Hexadecanoate (n-C16:0) | cytosol | 3.1.1.5 | BCERE0015_RS22820 or BCERE0015_RS08295 | -
Lysophospholipase L2 (2-acylglycerophosphoethanolamine, n-C16:1) | 2-Acyl-sn-glycero-3-phosphoethanolamine (n-C16:1) + H2O => sn-Glycero-3-phosphoethanolamine + H+ + Hexadecenoate (n-C16:1) | cytosol | 3.1.1.5 | BCERE0015_RS22820 or BCERE0015_RS08295 | -
Lysophospholipase L2 (2-acylglycerophosphoethanolamine, n-C18:0) | 2-Acyl-sn-glycero-3-phosphoethanolamine (n-C18:0) + H2O => sn-Glycero-3-phosphoethanolamine + H+ + octadecanoate (n-C18:0) | cytosol | 3.1.1.5 | BCERE0015_RS08295 or BCERE0015_RS22820 | -
Lysophospholipase L2 (2-acylglycerophosphoethanolamine, n-C18:1) | 2-Acyl-sn-glycero-3-phosphoethanolamine (n-C18:1) + H2O => sn-Glycero-3-phosphoethanolamine + H+ + octadecenoate (n-C18:1) | cytosol | 3.1.1.5 | BCERE0015_RS08295 or BCERE0015_RS22820 | -
Lysophospholipase L2 (2-acylglycerophosphoglycerol, n-C12:0) | 2-Acyl-sn-glycero-3-phosphoglycerol (n-C12:0) + H2O => laurate + Glycerophosphoglycerol + H+ | cytosol | 3.1.1.5 | BCERE0015_RS22820 or BCERE0015_RS08295 | -
Lysophospholipase L2 (2-acylglycerophosphoglycerol, n-C14:0) | 2-Acyl-sn-glycero-3-phosphoglycerol (n-C14:0) + H2O => Glycerophosphoglycerol + H+ + tetradecanoate (n-C14:0) | cytosol | 3.1.1.5 | BCERE0015_RS08295 or BCERE0015_RS22820 | -
Lysophospholipase L2 (2-acylglycerophosphoglycerol, n-C14:1) | 2-Acyl-sn-glycero-3-phosphoglycerol (n-C14:1) + H2O => Glycerophosphoglycerol + H+ + tetradecenoate (n-C14:1) | cytosol | 3.1.1.5 | BCERE0015_RS08295 or BCERE0015_RS22820 | -
Lysophospholipase L2 (2-acylglycerophosphoglycerol, n-C16:0) | 2-Acyl-sn-glycero-3-phosphoglycerol (n-C16:0) + H2O => Glycerophosphoglycerol + H+ + Hexadecanoate (n-C16:0) | cytosol | 3.1.1.5 | BCERE0015_RS22820 or BCERE0015_RS08295 | -
Lysophospholipase L2 (2-acylglycerophosphoglycerol, n-C16:1) | 2-Acyl-sn-glycero-3-phosphoglycerol (n-C16:1) + H2O => Glycerophosphoglycerol + H+ + Hexadecenoate (n-C16:1) | cytosol | 3.1.1.5 | BCERE0015_RS22820 or BCERE0015_RS08295 | -
Lysophospholipase L2 (2-acylglycerophosphoglycerol, n-C18:0) | 2-Acyl-sn-glycero-3-phosphoglycerol (n-C18:0) + H2O => Glycerophosphoglycerol + H+ + octadecanoate (n-C18:0) | cytosol | 3.1.1.5 | BCERE0015_RS08295 or BCERE0015_RS22820 | -
Lysophospholipase L2 (2-acylglycerophosphoglycerol, n-C18:1) | 2-Acyl-sn-glycero-3-phosphoglycerol (n-C18:1) + H2O => Glycerophosphoglycerol + H+ + octadecenoate (n-C18:1) | cytosol | 3.1.1.5 | BCERE0015_RS08295 or BCERE0015_RS22820 | -
CTP:N-methylethanolamine-phosphate cytidylyltransferase | N-methylethanolaminium phosphate(1-) + CTP + H+ <=> CDP-N-methylethanolamine + Diphosphate | cytosol | - | BCERE0015_RS00685 or WP_000288284.1 | -

Subsystem: Glycerophospholipid metabolism